# Cardiolipin Biosynthesis CL(14:1(9Z)/14:1(9Z)/18:1(11Z)/24:0) (PW010665)

Organism: Saccharomyces cerevisiae S288C
Source: YMDB

## Proteins
Probable 1-acyl-sn-glycerol-3-phosphate acyltransferase (SLC1, YDL052C, P33333); Glycerol-3-phosphate O-acyltransferase 1 (GPT1, YBL011W, P32784); Glycerol-3-phosphate O-acyltransferase 2 (GPT2, YKR067W, P36148); Lysophospholipid acyltransferase (ALE1, YOR175C, Q08548); CDP-diacylglycerol--glycerol-3-phosphate 3-phosphatidyltransferase (PGS1, YCL004W, P25578); Phosphatidate cytidylyltransferase (CDS1, YBR029C, P38221); Cardiolipin synthase (CRD1, YDL142C, Q07560); Lipase 5 (TGL5, YOR081C, Q12043); Lipase 4 (TGL4, YKR089C, P36165); Phosphatidylglycerophosphatase GEP4, mitochondrial (GEP4, YHR100C, P38812); Taz1p (N1NWI7); Cld1p (N1P9W4); Mitochondrial distribution and morphology protein 35 (MDM35, YKL053C-A, O60200); Mitochondrial distribution and morphology protein 10 (MDM10, YAL010C, P18409); Maintenance of mitochondrial morphology protein 1 (MMM1, YLL006W, P41800); Mitochondrial distribution and morphology protein 34 (MDM34, YGL219C, P53083); Phosphatidate cytidylyltransferase, mitochondrial (TAM41, YGR046W, P53230); Protein UPS1, mitochondrial (UPS1, YLR193C, Q05776); Lysophosphatidic acid:oleoyl-CoA acyltransferase 1 (LOA1, YPR139C, Q06508); Mitochondrial distribution and morphology protein 12 (MDM12, YOL009C, Q92328)

## Metabolites
Coenzyme A; Glycerol 3-phosphate; Pyrophosphate; LPA(16:0/0:0); Cytidine triphosphate; Palmityl-CoA; Dihydroxyacetone phosphate; Cytidine monophosphate; NADPH; NADP; hexadec-2-enoyl-CoA; palmitoyl-CoA; hydron; water; phosphate; PA(16:0/16:1(9Z)); CL(14:1(9Z)/14:1(9Z)/18:1(11Z)/24:0); 1-MLCL(0:0/16:0/16:0/16:0); 2-MLCL(16:0/16:0/16:0/0:0); CDP-DG(14:1(9Z)/14:1(9Z)); CDP-DG(18:1(11Z)/24:0); PA(14:1(9Z)/14:1(9Z)); PGP(16:0/16:0); PG(16:0/16:0); Glycerone phosphate

## Reactions of these enzymes among the pathway's metabolites
1. PA(14:1(9Z)/14:1(9Z)) + Hydrogen Ion + Cytidine triphosphate => Pyrophosphate + CDP-DG(14:1(9Z)/14:1(9Z)); enzyme: Phosphatidate cytidylyltransferase (CDS1), Phosphatidate cytidylyltransferase, mitochondrial (TAM41)
2. CDP-DG(14:1(9Z)/14:1(9Z)) + Glycerol 3-phosphate => PGP(16:0/16:0) + Hydrogen Ion + Cytidine monophosphate; enzyme: CDP-diacylglycerol--glycerol-3-phosphate 3-phosphatidyltransferase (PGS1)
3. PGP(16:0/16:0) + water => phosphate + PG(16:0/16:0); enzyme: Phosphatidylglycerophosphatase GEP4, mitochondrial (GEP4)
4. PG(16:0/16:0) + CDP-DG(18:1(11Z)/24:0) => Cytidine monophosphate + Hydrogen Ion + CL(14:1(9Z)/14:1(9Z)/18:1(11Z)/24:0); enzyme: Cardiolipin synthase (CRD1)
5. CL(14:1(9Z)/14:1(9Z)/18:1(11Z)/24:0) => 1-MLCL(0:0/16:0/16:0/16:0); enzyme: Cld1p (N1P9W4)
6. 2-MLCL(16:0/16:0/16:0/0:0) => CL(14:1(9Z)/14:1(9Z)/18:1(11Z)/24:0); enzyme: Taz1p (N1NWI7)